A KEGG organism pathway
Organism: Gordonia sp. PS3 (Prokaryotes > Bacteria > Actinomycetota > Gordonia)
Projected from a reference pathway through KEGG orthologs, so not all of it need apply to this organism.
Only part of this genome's gene assignments is listed here.

[Reaction sequence 1]
Step 1: D-Glucose 1-phosphate => dTDP-glucose. dTTP + D-Glucose 1-phosphate <=> Diphosphate + dTDP-glucose (R02328, EC 2.7.7.24). Catalysed by glucose-1-phosphate thymidylyltransferase: rfbA (ACE11G_01710).
Step 2: dTDP-glucose => dTDP-4-oxo-6-deoxy-D-glucose. dTDP-glucose <=> dTDP-4-oxo-6-deoxy-D-glucose + H2O (R06513, EC 4.2.1.46). Catalysed by dTDP-glucose 4,6-dehydratase: rfbB (ACE11G_01705).
Step 3: dTDP-4-oxo-6-deoxy-D-glucose <=> dTDP-4-dehydro-beta-L-rhamnose (R06514, EC 5.1.3.13). Catalysed by dTDP-4-dehydrorhamnose 3,5-epimerase: ACE11G_01715.
Step 4: dTDP-4-dehydro-beta-L-rhamnose => dTDP-L-rhamnose. dTDP-L-rhamnose + NADP+ <=> dTDP-4-dehydro-beta-L-rhamnose + NADPH + H+ (R02777, EC 1.1.1.133). Catalysed by dTDP-4-dehydrorhamnose reductase: rfbD (ACE11G_11975).

[Further reactions]
* D-Mannose 1-phosphate <=> GDP-mannose. GTP + D-Mannose 1-phosphate <=> Diphosphate + GDP-mannose (R00885, EC 2.7.7.13). Catalysed by mannose-1-phosphate guanylyltransferase: ACE11G_11965.
* D-Glucose 1-phosphate <=> UDP-glucose. UTP + D-Glucose 1-phosphate <=> Diphosphate + UDP-glucose (R00289, EC 2.7.7.9). Catalysed by UTP--glucose-1-phosphate uridylyltransferase: ACE11G_13805.
* N-Acetyl-alpha-D-glucosamine 1-phosphate => UDP-N-acetyl-alpha-D-glucosamine. UTP + N-Acetyl-alpha-D-glucosamine 1-phosphate <=> Diphosphate + UDP-N-acetyl-alpha-D-glucosamine (R00416, EC 2.7.7.23). Catalysed by bifunctional UDP-N-acetylglucosamine pyrophosphorylase / glucosamine-1-phosphate N-acetyltransferase: glmU (ACE11G_13445).

This pathway is O-Antigen nucleotide sugar biosynthesis - Gordonia sp. PS3.
KEGG pathway gop00541
Class: Metabolism > Glycan biosynthesis and metabolism

[Modules complete in this genome]
* dTDP-L-Rha biosynthesis, Glc-1P => dTDP-L-Rha (M00793)
